KBase model GCF_000828615.1: Lysine degradation
Organism: Thiolapillus brandeum
3 reactions and 2 genes.
The model file names no subsystems; reactions are grouped by the subsystem or pathway that their identifiers have in BiGG, VMH, KEGG or MetaCyc, so a group may be only a fragment of its pathway.

- 2-Oxo-6-aminocaproate → H2O + H+ + delta1-Piperideine-2-carboxylate in the cytosol. 6-Amino-2-oxohexanoate cyclation, no gene assigned.
- L-Lysine ⇌ L-beta-Lysine in the cytosol. L-Lysine 2,3-aminomutase (EC 5.4.3.2), encoded by TBH_RS03355.
- NADH + H+ + Crotonyl-CoA → NAD + Butyryl-CoA in the cytosol. Butanoyl-CoA:(acceptor) 2,3-oxidoreductase (EC 1.3.1.44, 1.3.8.1), encoded by TBH_RS09035.